Cardiolipin Biosynthesis CL(a-13:0/18:2(9Z,11Z)/i-22:0/i-14:0)[rac] (SMP0406980)

Organism: Mus musculus
Category: Metabolite Pathway / Metabolic

Summary
Cardiolipin (CL) is an important component of the inner mitochondrial membrane where it constitutes about 20% of the total lipid composition. It is essential for the optimal function of numerous enzymes that are involved in mitochondrial energy metabolism (Wikipedia). Cardiolipin biosynthesis occurs mainly in the mitochondria, but there also exists an alternative synthesis route for CDP-diacylglycerol that takes place in the endoplasmic reticulum. This second route may supplement this pathway. All membrane-localized enzymes are coloured dark green in the image. First, dihydroxyacetone phosphate (or glycerone phosphate) from glycolysis is used by the cytosolic enzyme glycerol-3-phosphate dehydrogenase [NAD(+)] to synthesize sn-glycerol 3-phosphate. Second, the mitochondrial outer membrane enzyme glycerol-3-phosphate acyltransferase esterifies an acyl-group to the sn-1 position of sn-glycerol 3-phosphate to form 1-acyl-sn-glycerol 3-phosphate (lysophosphatidic acid or LPA). Third, the enzyme 1-acyl-sn-glycerol-3-phosphate acyltransferase converts LPA into phosphatidic acid (PA or 1,2-diacyl-sn-glycerol 3-phosphate) by esterifying an acyl-group to the sn-2 position of the glycerol backbone. PA is then transferred to the inner mitochondrial membrane to continue cardiolipin synthesis. Fourth, magnesium-dependent phosphatidate cytidylyltransferase catalyzes the conversion of PA into CDP-diacylglycerol. Fifth, CDP-diacylglycerol--glycerol-3-phosphate 3-phosphatidyltransferase synthesizes phosphatidylglycerophosphate (PGP). Sixth, phosphatidylglycerophosphatase and protein-tyrosine phosphatase dephosphorylates PGP to form phosphatidylglycerol (PG). Last, cardiolipin synthase catalyzes the synthesis of cardiolipin by transferring a phosphatidyl group from a second CDP-diacylglycerol to PG. It requires a divalent metal cation cofactor.

Reactions among these elements
1. Dihydroxyacetone phosphate + NADH => Glycerol 3-phosphate + NAD; catalysed by Glycerol-3-phosphate dehydrogenase [NAD(+)], cytoplasmic (Gpd1)
2. Anteisotridecanoyl-CoA + Glycerol 3-phosphate => Coenzyme A + LysoPA(a-13:0/0:0); catalysed by Glycerol-3-phosphate acyltransferase
3. LysoPA(a-13:0/0:0) + (9Z,11Z)-Octadecadienoyl-CoA => PA(a-13:0/18:2(9Z,11Z)) + Coenzyme A; catalysed by 1-Acyl-sn-glycerol-3-phosphate acyltransferase epsilon
4. Cytidine triphosphate + PA(a-13:0/18:2(9Z,11Z)) => Pyrophosphate + CDP-DG(a-13:0/18:2(9Z,11Z)); catalysed by Phosphatidate cytidylyltransferase 2
5. CDP-DG(a-13:0/18:2(9Z,11Z)) + Glycerol 3-phosphate => PGP(a-13:0/18:2(9Z,11Z)) + Cytidine monophosphate; catalysed by CDP-diacylglycerol--glycerol-3-phosphate 3-phosphatidyltransferase, mitochondrial

Proteins
Glycerol-3-phosphate dehydrogenase [NAD(+)], cytoplasmic (Gpd1, P13707); Glycerol-3-phosphate dehydrogenase [NAD(+)], cytoplasmic (Gpd1, Q5DTS5); 1-Acyl-sn-glycerol-3-phosphate acyltransferase epsilon (Agpat5, Q9D1E8); 1-acyl-sn-glycerol-3-phosphate acyltransferase epsilon (Agpat5, Q8CGN6); Phosphatidate cytidylyltransferase 2 (Cds2, Q99L43); Phosphatidate cytidylyltransferase 2 (Cds2, Q6NSU1); CDP-diacylglycerol--glycerol-3-phosphate 3-phosphatidyltransferase, mitochondrial (Pgs1, Q8BHF7); CDP-diacylglycerol--glycerol-3-phosphate 3-phosphatidyltransferase, mitochondrial (Pgs1, Q8R4R7); Phosphatidylglycerophosphatase and protein-tyrosine phosphatase 1 (Ptpmt1, Q66GT5); Phosphatidylglycerophosphatase and protein-tyrosine phosphatase 1 (Ptpmt1, Q9D622); Glycerol-3-phosphate acyltransferase; Cardiolipin synthase

Genes in the diagram
Gpam, Crls1

Metabolites
(9Z,11Z)-Octadecadienoyl-CoA; Anteisotridecanoyl-CoA; CDP-DG(a-13:0/18:2(9Z,11Z)); CDP-DG(i-22:0/i-14:0); Coenzyme A; Cytidine monophosphate; Cytidine triphosphate; Dihydroxyacetone phosphate; Glycerol 3-phosphate; Hydrogen Ion; LysoPA(a-13:0/0:0); NAD; NADH; PA(a-13:0/18:2(9Z,11Z)); PG(16:0/16:0); PGP(a-13:0/18:2(9Z,11Z)); Phosphate; Pyrophosphate; Water

References
PMID 3027100, PMID 3755721, PMID 3015943, PMID 1721057, PMID 16682971, PMID 16141072